Transport, solvent extrusion in an organism or community that the file does not name
Subsystem of SRR9205971.asm1 (Gibbons-Lab/2021_microbiome_course_data), a genome-scale metabolic model of an organism or community that the file does not name. It holds 16 reactions and 7 genes.
The model file names no subsystems; reactions are grouped by the subsystem or pathway that their identifiers have in BiGG, VMH, KEGG or MetaCyc, so a group may be only a fragment of its pathway.

1. Ampicilin  transport out via proton antiport TtgABC system  cytoplasmexternal
   Ampicillin [cytosol] + H+ [periplasm] => Ampicillin [extracellular space] + H+ [cytosol]
   Genes: k141_35_28 or (k141_38_71 and k141_64_120 and k141_69_33)

2. Ampicilin  transport out via proton antiport TtgABC system  periplasmexternal
   Ampicillin [periplasm] + H+ [periplasm] => Ampicillin [extracellular space] + H+ [cytosol]
   Genes: k141_35_28 or (k141_38_71 and k141_64_120 and k141_69_33)

3. Chloramphenicol extrusion
   Chloramphenicol [cytosol] + H+ [periplasm] => Chloramphenicol [extracellular space] + H+ [cytosol]
   Genes: k141_35_28 or (k141_38_71 and k141_64_120 and k141_69_33)

4. Chloramphenicol extrusion via ABC system
   ATP [cytosol] + Chloramphenicol [cytosol] + H2O [cytosol] => ADP [cytosol] + Chloramphenicol [extracellular space] + H+ [cytosol] + Phosphate [cytosol]
   Genes: k141_40_114

5. Formaldehyde extrusion pump
   Formaldehyde [cytosol] + H+ [periplasm] => Formaldehyde [extracellular space] + H+ [cytosol]
   Genes: k141_38_71 and k141_69_35

6. Formaldehyde extrusion  pp
   Formaldehyde [cytosol] + H+ [periplasm] => Formaldehyde [periplasm] + H+ [cytosol]
   Genes: k141_28_17

7. Indole transport out via proton antiport  cytosolexternal
   H+ [periplasm] + Indole [cytosol] => H+ [cytosol] + Indole [extracellular space]
   Genes: k141_35_28 or (k141_38_71 and k141_64_120 and k141_69_33)

8. Indole transport out via proton antiport  periplasmexternal
   H+ [periplasm] + Indole [periplasm] => H+ [cytosol] + Indole [extracellular space]
   Genes: k141_35_28 or (k141_38_71 and k141_64_120 and k141_69_33)

9. M xylene  transport out via proton antiport  cytosolexternal
   H+ [periplasm] + M-Xylene [cytosol] => H+ [cytosol] + M-Xylene [extracellular space]
   Genes: k141_35_28 or (k141_38_71 and k141_64_120 and k141_69_33)

10. M xylene transport out via proton antiport  periplasmexternal
   H+ [periplasm] + M-Xylene [periplasm] => H+ [cytosol] + M-Xylene [extracellular space]
   Genes: k141_35_28 or (k141_38_71 and k141_64_120 and k141_69_33)

11. Phenylethanol extrusiont via ABC system
   ATP [cytosol] + H2O [cytosol] + Phenylethyl alcohol [cytosol] => ADP [cytosol] + H+ [cytosol] + Phenylethyl alcohol [extracellular space] + Phosphate [cytosol]
   Genes: k141_40_114

12. P xylene  transport out via proton antiport  cytosolexternal
   H+ [periplasm] + P-methyltoluene [cytosol] => H+ [cytosol] + P-methyltoluene [extracellular space]
   Genes: k141_35_28 or (k141_38_71 and k141_64_120 and k141_69_33)

13. P xylene transport out via proton antiport  periplasmexternal
   H+ [periplasm] + P-methyltoluene [periplasm] => H+ [cytosol] + P-methyltoluene [extracellular space]
   Genes: k141_35_28 or (k141_38_71 and k141_64_120 and k141_69_33)

14. Toluene  transport out via proton antiport  cytosolexternal
   H+ [periplasm] + Toluene [cytosol] => H+ [cytosol] + Toluene [extracellular space]
   Genes: k141_35_28 or (k141_38_71 and k141_64_120 and k141_69_33)

15. Toluene transport out via proton antiport  periplasmexternal
   H+ [periplasm] + Toluene [periplasm] => H+ [cytosol] + Toluene [extracellular space]
   Genes: k141_35_28 or (k141_38_71 and k141_64_120 and k141_69_33)

16. Tetracycline transport via TtgABC  system
   H+ [periplasm] + Tetracycline [cytosol] => H+ [cytosol] + Tetracycline [extracellular space]
   Genes: k141_35_28 or (k141_38_71 and k141_64_120 and k141_69_33)

Genes: k141_35_28, k141_38_71, k141_64_120, k141_69_33, k141_40_114, k141_69_35, k141_28_17